# Streptomycin biosynthesis - Helicobacter pylori UM298
KEGG pathway hem00521
Organism: Helicobacter pylori UM298 (Prokaryotes > Bacteria > Campylobacterota > Helicobacter)
Genes are placed on KEGG's reference pathway by orthology. The organism may not use every step.
Class: Metabolism > Biosynthesis of other secondary metabolites

[Reactions]
D-Glucose 1-phosphate <=> D-Glucose 6-phosphate (R08639, EC 5.4.2.2). Catalysed by phosphomannomutase / phosphoglucomutase: K748_05820.
D-Glucose => D-Glucose 6-phosphate. ATP + D-Glucose <=> ADP + D-Glucose 6-phosphate (R00299, EC 2.7.1.2). Catalysed by glucokinase: K748_06775.
